One subsystem of Model Exported from COBRA Toolbox (emilpaulitz/PCM), a genome-scale metabolic model of an organism or community that the file does not name: 8 reactions and 10 genes.

1. 6-Phosphogluconolactonase, EC 3.1.1.31
   H2O, water + Glucono-delta-lactone-6-phosphate => H+, proton + 6-Phospho-D-gluconate  (chloroplast)
   Genes: LOC100836789 or LOC100845033
   KEGG R02035

2. ATP:D-fructose-6-phosphate 1-phosphotransferase, EC 2.7.1.11
   Adenosine 5-triphosphate + H+, proton + D-Fructose 6-phosphate => Adenosine 5-diphosphate + Fructose 1,6-bisphosphate  (chloroplast)
   Genes: LOC100837013

3. D-Ribose 1,5-phosphomutase, EC 5.4.2.2
   alpha-D-Ribose 1-phosphate <=> 2 H+, proton + D-Ribose 5-phosphate  (chloroplast)
   Genes: LOC100838190 or lcl_NC_016133.3_prot_XP_003571717.2_3260

4. 6-phospho-D-gluconate:NAD+ 2-oxidoreductase (decarboxylating), EC 1.1.1.343, 1.1.1.351
   Nicotinamide adenine dinucleotide + 6-Phospho-D-gluconate => Nicotinamide adenine dinucleotide - reduced + CO2, carbon dioxide + Ribulose 5-phosphate  (chloroplast)
   Genes: lcl_NC_016132.3_prot_XP_003569242.1_5516 or lcl_NC_016132.3_prot_XP_010232818.1_8210 or lcl_NC_016132.3_prot_XP_014753482.1_5515
   Note: Evidence and GPR from Uniprot or BRENDA

5. beta-D-glucose:NAD+ 1-oxoreductase, EC 1.1.1.47
   Nicotinamide adenine dinucleotide + beta-D-Glucose => Nicotinamide adenine dinucleotide - reduced + H+, proton + D-Glucono-1,5-lactone  (chloroplast)
   Genes: lcl_NC_016135.3_prot_XP_003581458.1_542
   Note: Evidence and GPR from Uniprot or BRENDA

6. D-glucono-1,5-lactone lactonohydrolase, EC 3.1.1.17
   H2O, water + D-Glucono-1,5-lactone => D-Gluconic acid  (chloroplast)
   Note: Evidence and GPR from Uniprot or BRENDA

7. ATP:D-gluconate 6-phosphotransferase, EC 2.7.1.12
   Adenosine 5-triphosphate + D-Gluconic acid => Adenosine 5-diphosphate + 2 H+, proton + 6-Phospho-D-gluconate  (chloroplast)
   Genes: Potri.019G048200
   Note: Evidence and GPR from Uniprot or BRENDA

8. beta-D-glucose:NADP+ 1-oxoreductase, EC 1.1.1.47
   Nicotinamide adenine dinucleotide phosphate + beta-D-Glucose => Nicotinamide adenine dinucleotide phosphate - reduced + H+, proton + D-Glucono-1,5-lactone  (chloroplast)
   Genes: lcl_NC_016135.3_prot_XP_003581458.1_542
   Note: Evidence and GPR from Uniprot or BRENDA

Genes: LOC100837013, LOC100836789, LOC100845033, LOC100838190, lcl_NC_016133.3_prot_XP_003571717.2_3260, lcl_NC_016135.3_prot_XP_003581458.1_542, lcl_NC_016132.3_prot_XP_003569242.1_5516, lcl_NC_016132.3_prot_XP_010232818.1_8210, lcl_NC_016132.3_prot_XP_014753482.1_5515, Potri.019G048200

Subsystem: Pentose phosphate pathway